Carbon metabolism - Nitrosopumilus maritimus
KEGG pathway nmr01200
Organism: Nitrosopumilus maritimus (Prokaryotes > Archaea > Nitrososphaerota > Nitrosopumilus)
The steps and any description are KEGG's general ones. This genome's genes are matched to them by orthology.
Class: Pathway map

Carbon metabolism is the most basic aspect of life. This map presents an overall view of central carbon metabolism, where the number of carbons is shown for each compound denoted by a circle, excluding a cofactor (CoA, CoM, THF, or THMPT) that is replaced by an asterisk. The map contains carbon utilization pathways of glycolysis (map00010), pentose phosphate pathway (map00030), and citrate cycle (map00020), and six known carbon fixation pathways (map00710 and map00720) as well as some pathways of methane metabolism (map00680). The six carbon fixation pathways are: (1) reductive pentose phosphate cycle (Calvin cycle) in plants and cyanobacteria that perform oxygenic photosynthesis, (2) reductive citrate cycle in photosynthetic green sulfur bacteria and some chemolithoautotrophs, (3) 3-hydroxypropionate bi-cycle in photosynthetic green nonsulfur bacteria, two variants of 4-hydroxybutyrate pathways in Crenarchaeota called (4) hydroxypropionate-hydroxybutyrate cycle and (5) dicarboxylate-hydroxybutyrate cycle, and (6) reductive acetyl-CoA pathway in methanogenic bacteria.

Citrate cycle, first carbon oxidation, oxaloacetate => 2-oxoglutarate (module M00010, complete in this genome):
Step 1: Oxaloacetate + Acetyl-CoA <=> Citrate. Citrate + CoA <=> Acetyl-CoA + H2O + Oxaloacetate (R00351, EC 2.3.3.1, 2.3.3.5). Catalysed by citrate synthase: Nmar_1099.
Step 2: Citrate => Isocitrate. Citrate <=> cis-Aconitate + H2O (R01325, EC 4.2.1.3). Catalysed by aconitate hydratase: Nmar_1482. Then: Isocitrate <=> cis-Aconitate + H2O (R01900, EC 4.2.1.3). Catalysed by aconitate hydratase: Nmar_1482. Alternatively: Citrate <=> Isocitrate (R01324, EC 4.2.1.3). Catalysed by aconitate hydratase: Nmar_1482.
Step 3: Isocitrate <=> 2-Oxoglutarate. Isocitrate + NAD+ <=> 2-Oxoglutarate + CO2 + NADH + H+ (R00709, EC 1.1.1.41). Catalysed by isocitrate dehydrogenase (NAD+): Nmar_1379.

Reductive pentose phosphate cycle (Calvin cycle) (module M00165, partly present):
Step 1: CO2 + D-Ribulose 1,5-bisphosphate => 3-Phospho-D-glycerate. Reaction R00024. No gene is listed for this step.
Step 2: 3-Phospho-D-glycerate <=> 3-Phospho-D-glyceroyl phosphate. ATP + 3-Phospho-D-glycerate <=> ADP + 3-Phospho-D-glyceroyl phosphate (R01512, EC 2.7.2.3). Catalysed by phosphoglycerate kinase: Nmar_0500.
Step 3: 3-Phospho-D-glyceroyl phosphate <=> D-Glyceraldehyde 3-phosphate. D-Glyceraldehyde 3-phosphate + Orthophosphate + NAD+ <=> 3-Phospho-D-glyceroyl phosphate + NADH + H+ (R01061, EC 1.2.1.59). Catalysed by glyceraldehyde-3-phosphate dehydrogenase (NAD(P)+) (phosphorylating): Nmar_0831. Alternatively: D-Glyceraldehyde 3-phosphate + Orthophosphate + NADP+ <=> 3-Phospho-D-glyceroyl phosphate + NADPH + H+ (R01063, EC 1.2.1.59). Catalysed by glyceraldehyde-3-phosphate dehydrogenase (NAD(P)+) (phosphorylating): Nmar_0831.
Step 4: D-Glyceraldehyde 3-phosphate <=> Glycerone phosphate (R01015, EC 5.3.1.1). Catalysed by triosephosphate isomerase (TIM): Nmar_0950.
Step 5: D-Glyceraldehyde 3-phosphate + Glycerone phosphate <=> D-Fructose 1,6-bisphosphate. D-Fructose 1,6-bisphosphate <=> Glycerone phosphate + D-Glyceraldehyde 3-phosphate (R01068, EC 4.1.2.13). Catalysed by fructose 1,6-bisphosphate aldolase/phosphatase: Nmar_1035; fructose-bisphosphate aldolase / 2-amino-3,7-dideoxy-D-threo-hept-6-ulosonate synthase: Nmar_0553.
Step 6: D-Fructose 1,6-bisphosphate => D-Fructose 6-phosphate. D-Fructose 1,6-bisphosphate + H2O <=> D-Fructose 6-phosphate + Orthophosphate (R00762, EC 3.1.3.11). Catalysed by fructose 1,6-bisphosphate aldolase/phosphatase: Nmar_1035.
Step 7: D-Fructose 6-phosphate + D-Glyceraldehyde 3-phosphate <=> D-Erythrose 4-phosphate + D-Xylulose 5-phosphate (R01067, EC 2.2.1.1). Catalysed by transketolase: Nmar_0299, Nmar_0300.
Step 8: D-Erythrose 4-phosphate + Glycerone phosphate => Sedoheptulose 1,7-bisphosphate. Reaction R01829. No gene is listed for this step.
Step 9: From the product of step 7: D-Erythrose 4-phosphate + D-Fructose 6-phosphate <=> Sedoheptulose 7-phosphate + D-Glyceraldehyde 3-phosphate. Sedoheptulose 7-phosphate + D-Glyceraldehyde 3-phosphate <=> D-Erythrose 4-phosphate + D-Fructose 6-phosphate (R08575, EC 2.2.1.2). Catalysed by transaldolase: Nmar_0301.
Step 10: From the product of step 8: Sedoheptulose 1,7-bisphosphate => Sedoheptulose 7-phosphate. Reaction R01845. No gene is listed for this step.
Step 11: Sedoheptulose 7-phosphate + D-Glyceraldehyde 3-phosphate <=> D-Ribose 5-phosphate + D-Xylulose 5-phosphate (R01641, EC 2.2.1.1). Catalysed by transketolase: Nmar_0299, Nmar_0300.
Step 12: D-Ribose 5-phosphate <=> D-Ribulose 5-phosphate (R01056, EC 5.3.1.6). Catalysed by ribose 5-phosphate isomerase A: Nmar_0218.
Step 13: From the product of step 11: D-Xylulose 5-phosphate <=> D-Ribulose 5-phosphate. Reaction R01529. No gene is listed for this step.
Step 14: D-Ribulose 5-phosphate => D-Ribulose 1,5-bisphosphate. Reaction R01523. No gene is listed for this step.

Glycolysis (Embden-Meyerhof pathway), glucose => pyruvate (module M00001, partly present):
Step 1: alpha-D-Glucose => alpha-D-Glucose 6-phosphate. Reaction R01786 or R02189 or R09085. No gene is listed for this step.
Step 2: alpha-D-Glucose 6-phosphate <=> D-Fructose 6-phosphate (R13199, EC 5.3.1.9). Catalysed by glucose/mannose-6-phosphate isomerase: Nmar_0167.
Step 3: D-Fructose 6-phosphate => D-Fructose 1,6-bisphosphate. Reaction R00756 or R05805. No gene is listed for this step.
Step 4: D-Fructose 1,6-bisphosphate <=> Glycerone phosphate + D-Glyceraldehyde 3-phosphate. Reaction R01068 (Nmar_1035, Nmar_0553), as in step 5 of module M00165.
Step 5: Glycerone phosphate <=> D-Glyceraldehyde 3-phosphate. Reaction R01015 (Nmar_0950), as in step 4 of module M00165.
Step 6: D-Glyceraldehyde 3-phosphate <=> 3-Phospho-D-glyceroyl phosphate. Reaction R01061 (Nmar_0831), as in step 3 of module M00165. Alternatively: Reaction R01063 (Nmar_0831), as in step 3 of module M00165.
Step 7: 3-Phospho-D-glyceroyl phosphate <=> 3-Phospho-D-glycerate. Reaction R01512 (Nmar_0500), as in step 2 of module M00165.
Step 8: 3-Phospho-D-glycerate <=> 2-Phospho-D-glycerate. 2-Phospho-D-glycerate <=> 3-Phospho-D-glycerate (R01518, EC 5.4.2.11, 5.4.2.12). Catalysed by 2,3-bisphosphoglycerate-dependent phosphoglycerate mutase: Nmar_0181; 2,3-bisphosphoglycerate-independent phosphoglycerate mutase: Nmar_0537.
Step 9: 2-Phospho-D-glycerate <=> Phosphoenolpyruvate. 2-Phospho-D-glycerate <=> Phosphoenolpyruvate + H2O (R00658, EC 4.2.1.11). Catalysed by enolase 1/2/3: Nmar_0317.
Step 10: Phosphoenolpyruvate => Pyruvate. Reaction R00200. No gene is listed for this step.

Citrate cycle (TCA cycle, Krebs cycle) (module M00009, partly present):
Step 1: Acetyl-CoA + Oxaloacetate <=> Citrate. Reaction R00351 (Nmar_1099), as in step 1 of module M00010.
Step 2: Citrate => Isocitrate. Reaction R01325 (Nmar_1482), as in step 2 of module M00010. Then: Reaction R01900 (Nmar_1482), as in step 2 of module M00010. Alternatively: Reaction R01324 (Nmar_1482), as in step 2 of module M00010.
Step 3: Isocitrate <=> 2-Oxoglutarate. Reaction R00709 (Nmar_1379), as in step 3 of module M00010.
Step 4: 2-Oxoglutarate + Enzyme N6-(lipoyl)lysine => [Dihydrolipoyllysine-residue succinyltransferase] S-succinyldihydrolipoyllysine. Reaction R00621 then R03316 or R01700. No gene is listed for this step.
Step 5: [Dihydrolipoyllysine-residue succinyltransferase] S-succinyldihydrolipoyllysine => Succinyl-CoA + Enzyme N6-(dihydrolipoyl)lysine. Reaction R02570. No gene is listed for this step.
Step 6: Enzyme N6-(dihydrolipoyl)lysine => Enzyme N6-(lipoyl)lysine. Reaction R07618. No gene is listed for this step.
  Alternative to steps 4-5: 2-Oxoglutarate <=> Succinyl-CoA. 2 Reduced ferredoxin + Succinyl-CoA + CO2 + 2 H+ <=> 2 Oxidized ferredoxin + 2-Oxoglutarate + CoA (R01197, EC 1.2.7.11, 1.2.7.3). Catalysed by 2-oxoglutarate/2-oxoacid ferredoxin oxidoreductase subunit alpha: Nmar_0413; 2-oxoglutarate/2-oxoacid ferredoxin oxidoreductase subunit beta: Nmar_0414.
Step 7: Succinyl-CoA <=> Succinate. ATP + Succinate + CoA <=> ADP + Orthophosphate + Succinyl-CoA (R00405, EC 6.2.1.5). Catalysed by succinyl-CoA synthetase alpha subunit: Nmar_1124; succinyl-CoA synthetase beta subunit: Nmar_1123.
Step 8: Succinate <=> Fumarate. Quinone + Succinate <=> Hydroquinone + Fumarate (R02164, EC 1.3.5.1). Catalysed by succinate dehydrogenase flavoprotein subunit: Nmar_0258; succinate dehydrogenase iron-sulfur subunit: Nmar_0261; succinate dehydrogenase cytochrome b subunit: Nmar_0259; succinate dehydrogenase membrane anchor subunit: Nmar_0260.
Step 9: Fumarate <=> (S)-Malate. Reaction R01082. No gene is listed for this step.
Step 10: (S)-Malate <=> Oxaloacetate. (S)-Malate + NAD+ <=> Oxaloacetate + NADH + H+ (R00342, EC 1.1.1.37). Catalysed by malate dehydrogenase: Nmar_0338, Nmar_0676.

Serine biosynthesis, glycerate-3P => serine (module M00020, partly present):
Step 1: 3-Phospho-D-glycerate => 3-Phosphonooxypyruvate. 3-Phospho-D-glycerate + NAD+ <=> 3-Phosphonooxypyruvate + NADH + H+ (R01513, EC 1.1.1.95). Catalysed by D-3-phosphoglycerate dehydrogenase / 2-oxoglutarate reductase: Nmar_1258.
Step 2: 3-Phosphonooxypyruvate => O-Phospho-L-serine. Reaction R04173. No gene is listed for this step.
Step 3: O-Phospho-L-serine => L-Serine. O-Phospho-L-serine + H2O <=> L-Serine + Orthophosphate (R00582, EC 3.1.3.3). Catalysed by phosphoserine phosphatase: Nmar_0666.

Propanoyl-CoA metabolism, propanoyl-CoA => succinyl-CoA (module M00741, partly present):
Step 1: Propanoyl-CoA => (S)-Methylmalonyl-CoA. Reaction R01859. No gene is listed for this step.
Step 2: (S)-Methylmalonyl-CoA => (R)-Methylmalonyl-CoA. (R)-Methylmalonyl-CoA <=> (S)-Methylmalonyl-CoA (R02765, EC 5.1.99.1). Catalysed by methylmalonyl-CoA/ethylmalonyl-CoA epimerase: Nmar_0953.
Step 3: (R)-Methylmalonyl-CoA <=> Succinyl-CoA (R00833, EC 5.4.99.2). Catalysed by methylmalonyl-CoA mutase, N-terminal domain: Nmar_0954; methylmalonyl-CoA mutase, C-terminal domain: Nmar_0958.

Further reactions:
  3-Hydroxypropionyl-CoA => Propenoyl-CoA. 3-Hydroxypropionyl-CoA <=> Propenoyl-CoA + H2O (R03045, EC 4.2.1.116). Catalysed by 3-hydroxypropionyl-coenzyme A dehydratase: Nmar_1308.
  4-Hydroxybutyryl-CoA <=> Crotonoyl-CoA. 4-Hydroxybutyryl-CoA <=> Crotonoyl-CoA + H2O (R10782, EC 4.2.1.120). Catalysed by 4-hydroxybutyryl-CoA dehydratase / vinylacetyl-CoA-Delta-isomerase: Nmar_0207.
  Crotonoyl-CoA <=> (S)-3-Hydroxybutanoyl-CoA. (S)-3-Hydroxybutanoyl-CoA <=> Crotonoyl-CoA + H2O (R03026, EC 4.2.1.17). Catalysed by enoyl-CoA hydratase / 3-hydroxyacyl-CoA dehydrogenase: Nmar_1028.
  (S)-3-Hydroxybutanoyl-CoA <=> Acetoacetyl-CoA. (S)-3-Hydroxybutanoyl-CoA + NAD+ <=> Acetoacetyl-CoA + NADH + H+ (R01975, EC 1.1.1.35). Catalysed by enoyl-CoA hydratase / 3-hydroxyacyl-CoA dehydrogenase: Nmar_1028.
  Acetoacetyl-CoA <=> Acetyl-CoA. 2 Acetyl-CoA <=> CoA + Acetoacetyl-CoA (R00238, EC 2.3.1.9). Catalysed by acetyl-CoA C-acetyltransferase: Nmar_0841, Nmar_1631.
  Acetyl-CoA <=> Pyruvate. 2 Reduced ferredoxin + Acetyl-CoA + CO2 + 2 H+ <=> 2 Oxidized ferredoxin + Pyruvate + CoA (R01196, EC 1.2.7.11). Catalysed by 2-oxoglutarate/2-oxoacid ferredoxin oxidoreductase subunit alpha: Nmar_0413; 2-oxoglutarate/2-oxoacid ferredoxin oxidoreductase subunit beta: Nmar_0414.
  (2S)-Ethylmalonyl-CoA <=> (2R)-Ethylmalonyl-CoA (R09979, EC 5.1.99.1). Catalysed by methylmalonyl-CoA/ethylmalonyl-CoA epimerase: Nmar_0953.
  Pyruvate => Phosphoenolpyruvate. ATP + Pyruvate + Orthophosphate <=> AMP + Phosphoenolpyruvate + Diphosphate (R00206, EC 2.7.9.1). Catalysed by pyruvate, orthophosphate dikinase: Nmar_0951.
  Glycine => L-Serine. 5,10-Methylenetetrahydrofolate + Glycine + H2O <=> Tetrahydrofolate + L-Serine (R00945, EC 2.1.2.1). Catalysed by glycine hydroxymethyltransferase: Nmar_1793.
  D-Glycerate => 2-Phospho-D-glycerate. D-Glycerate + ATP <=> 2-Phospho-D-glycerate + ADP (R08572, EC 2.7.1.165). Catalysed by glycerate 2-kinase: Nmar_1111.
  5-Methyl-5,6,7,8-tetrahydromethanopterin + Coenzyme M => 2-(Methylthio)ethanesulfonate. 5-Methyl-5,6,7,8-tetrahydromethanopterin + Coenzyme M + 2 Sodium cation(side 1) <=> 5,6,7,8-Tetrahydromethanopterin + 2-(Methylthio)ethanesulfonate + 2 Sodium cation(side 2) (R04347, EC 7.2.1.4). Catalysed by tetrahydromethanopterin S-methyltransferase subunit A: Nmar_1747.
  Acetate => Acetyl-CoA. ATP + Acetate + CoA <=> AMP + Diphosphate + Acetyl-CoA (R00235, EC 6.2.1.1). Catalysed by acetyl-CoA synthetase: Nmar_0701, Nmar_0866.
  10-Formyltetrahydrofolate => 5,10-Methenyltetrahydrofolate. 5,10-Methenyltetrahydrofolate + H2O <=> 10-Formyltetrahydrofolate + H+ (R01655, EC 3.5.4.9). Catalysed by methylenetetrahydrofolate dehydrogenase (NADP+) / methenyltetrahydrofolate cyclohydrolase: Nmar_1117.
  5,10-Methenyltetrahydrofolate => 5,10-Methylenetetrahydrofolate. 5,10-Methylenetetrahydrofolate + NADP+ <=> 5,10-Methenyltetrahydrofolate + NADPH (R01220, EC 1.5.1.5). Catalysed by methylenetetrahydrofolate dehydrogenase (NADP+) / methenyltetrahydrofolate cyclohydrolase: Nmar_1117.
  Oxaloacetate => Phosphoenolpyruvate. ATP + Oxaloacetate <=> ADP + Phosphoenolpyruvate + CO2 (R00341, EC 4.1.1.49). Catalysed by phosphoenolpyruvate carboxykinase (ATP): Nmar_0392.
  O-Acetyl-L-serine + Hydrogen sulfide => L-Cysteine. O-Acetyl-L-serine + Hydrogen sulfide <=> L-Cysteine + Acetate (R00897, EC 2.5.1.47). Catalysed by cysteine synthase: Nmar_1517.
  Methane => Methanol. Methane + Hydroquinone + Oxygen <=> Methanol + Quinone + H2O (R09518, EC 1.14.18.3). Catalysed by methane monooxygenase subunit A: Nmar_1500; methane/ammonia monooxygenase subunit B: Nmar_1503; methane/ammonia monooxygenase subunit C: Nmar_1502.
  D-Ribose 5-phosphate <=> 5-Phospho-alpha-D-ribose 1-diphosphate. ATP + D-Ribose 5-phosphate <=> AMP + 5-Phospho-alpha-D-ribose 1-diphosphate (R01049, EC 2.7.6.1). Catalysed by ribose-phosphate pyrophosphokinase: Nmar_1774.
  (Z)-But-2-ene-1,2,3-tricarboxylate <=> (2S,3R)-3-Hydroxybutane-1,2,3-tricarboxylate. (2S,3R)-3-Hydroxybutane-1,2,3-tricarboxylate <=> (Z)-But-2-ene-1,2,3-tricarboxylate + H2O (R04425, EC 4.2.1.99). Catalysed by aconitate hydratase A / 2-methylisocitrate dehydratase: Nmar_1482.
  alpha-D-Glucose 6-phosphate <=> beta-D-Fructose 6-phosphate (R02740, EC 5.3.1.9). Catalysed by glucose/mannose-6-phosphate isomerase: Nmar_0167.
  L-Serine => Ammonia + Pyruvate. L-Serine <=> Pyruvate + Ammonia (R00220, EC 4.3.1.19). Catalysed by threonine dehydratase: Nmar_0848.
  Links Coenzyme M + 5-Methyl-H4SPT and 2-(Methylthio)ethanesulfonate + Tetrahydrosarcinapterin. 5-Methyl-H4SPT + Coenzyme M + 2 Sodium cation(side 1) <=> Tetrahydrosarcinapterin + 2-(Methylthio)ethanesulfonate + 2 Sodium cation(side 2) (R12291, EC 7.2.1.4). Catalysed by tetrahydromethanopterin S-methyltransferase subunit A: Nmar_1747.

Modules complete in this genome:
  Citrate cycle, first carbon oxidation, oxaloacetate => 2-oxoglutarate (M00010)
  PRPP biosynthesis, ribose-5P => PRPP (M00005)
